m9-EX_T4hcinnm_e:2.02-EX_fer_e:1.4505Context_Model (extrevaro/e-merlin): Aromatic Compounds Degradation, Phenylacetyl CoA Catabolom
Organism: Pseudomonas putida KT2440
4 reactions and 7 genes.
The model file names no subsystems; reactions are grouped by the subsystem or pathway that their identifiers have in BiGG, VMH, KEGG or MetaCyc, so a group may be only a fragment of its pathway.

reaction | equation | compartment | EC | gene rule | PMID
Cytochrome c reductase  pqq dependent | 2 Ferricytochrome c C42H52FeN8O6S2 [cytosol] + Reduced pyrroloquinoline-quinone [periplasm] -> 2 Ferrocytochrome c C42H53FeN8O6S2 [cytosol] + Pyrroloquinoline-quinone [periplasm] | several | - | PP_2675 | -
Glycol dehydrogenase  forward rxn  ethanol   acetaldehyde | Glycol + Pyrroloquinoline-quinone -> Glycolaldehyde + Reduced pyrroloquinoline-quinone | periplasm | - | PP_2674 or PP_2679 | -
Phenethylamine pqq  oxidoreductase  deaminating | H2O + Phenethylamine + Pyrroloquinoline-quinone -> Ammonium + Phenylacetaldehyde + Reduced pyrroloquinoline-quinone | periplasm | - | PP_3459 and PP_3460 and PP_3461 and PP_3462 | -
PhenylethylalcoholPQQ oxidoreductase | Phenylethyl alcohol + Pyrroloquinoline-quinone -> Phenylacetaldehyde + Reduced pyrroloquinoline-quinone | periplasm | - | PP_2674 or PP_2679 | -

Genes: PP_2675, PP_2674, PP_2679, PP_3459, PP_3460, PP_3461, PP_3462